One subsystem of BiGGr 562_61711, a genome-scale metabolic model of Escherichia coli (genome 562.61711): 268 reactions and 8 genes (part 2 of 2).
The model file names no subsystems; reactions are grouped by the subsystem or pathway that their identifiers have in BiGG, VMH, KEGG or MetaCyc, so a group may be only a fragment of its pathway.

reaction | equation | compartment | EC | gene rule | PMID
N-Acetyl-D-glucosamine transport via diffusion (extracellular to periplasm) | N-acetyl-D-glucosamine [extracellular space] <-> N-acetyl-D-glucosamine [periplasm] | several | - | GDFGGECI_03740 or GDFGGECI_04365 or GDFGGECI_00114 or GDFGGECI_01015 | -
L-methionine transport via diffusion (extracellular to periplasm) | L-methionine [extracellular space] <-> L-methionine [periplasm] | several | - | GDFGGECI_03740 or GDFGGECI_04365 or GDFGGECI_00114 or GDFGGECI_01015 | -
mannitol transport via diffusion (extracellular to periplasm) | D-mannitol [extracellular space] <-> D-mannitol [periplasm] | several | - | GDFGGECI_00114 or GDFGGECI_01015 or GDFGGECI_03740 or GDFGGECI_04365 | -
glucose 6-phosphate transport via diffusion (extracellular to periplasm) | D-glucopyranose 6-phosphate(2-) [extracellular space] <-> D-glucopyranose 6-phosphate(2-) [periplasm] | several | - | GDFGGECI_03740 or GDFGGECI_04365 or GDFGGECI_00114 or GDFGGECI_01015 | -
sodium transport via diffusion (extracellular to periplasm) | sodium(1+) [extracellular space] <-> sodium(1+) [periplasm] | several | - | GDFGGECI_03740 or GDFGGECI_04365 or GDFGGECI_00114 or GDFGGECI_01015 | -
molybdate transport via diffusion (extracellular to periplasm) | molybdate [extracellular space] <-> molybdate [periplasm] | several | - | GDFGGECI_03740 or GDFGGECI_04365 or GDFGGECI_00114 or GDFGGECI_01015 | -
nickel transport via diffusion (extracellular to periplasm) | nickel(2+) [extracellular space] <-> nickel(2+) [periplasm] | several | - | GDFGGECI_03740 or GDFGGECI_04365 or GDFGGECI_00114 or GDFGGECI_01015 | -
Nicotinic acid transport via diffusion (extracellular to periplasm) | nicotinate [extracellular space] <-> nicotinate [periplasm] | several | - | GDFGGECI_03740 or GDFGGECI_04365 or GDFGGECI_00114 or GDFGGECI_01015 | -
ammonia transport via diffusion (extracellular to periplasm) | ammonium [extracellular space] <-> ammonium [periplasm] | several | - | GDFGGECI_00114 or GDFGGECI_01015 or GDFGGECI_03740 or GDFGGECI_04365 | -
hydrogen peroxide transport via diffusion (external) | hydrogen peroxide [extracellular space] <-> hydrogen peroxide [periplasm] | several | - | GDFGGECI_03740 or GDFGGECI_04365 or GDFGGECI_00114 or GDFGGECI_01015 | -
adenine transport via diffusion (extracellular to periplasm) | adenine [extracellular space] <-> adenine [periplasm] | several | - | GDFGGECI_03740 or GDFGGECI_04365 or GDFGGECI_00114 or GDFGGECI_01015 | -
arsenite transport via diffusion (extracellular to periplasm) | arsenite(3-) [extracellular space] <-> arsenite(3-) [periplasm] | several | - | GDFGGECI_03740 or GDFGGECI_04365 or GDFGGECI_00114 or GDFGGECI_01015 | -
agmatine transport via diffusion (extracellular to periplasm) | agmatinium(2+) [extracellular space] <-> agmatinium(2+) [periplasm] | several | - | GDFGGECI_03740 or GDFGGECI_04365 or GDFGGECI_00114 or GDFGGECI_01015 | -
L-alanine transport via diffusion (extracellular to periplasm) | L-alanine [extracellular space] <-> L-alanine [periplasm] | several | - | GDFGGECI_03740 or GDFGGECI_00114 or GDFGGECI_01015 or GDFGGECI_04365 | -
beta-alanine transport via diffusion (extracellular to periplasm) | beta-alanine [extracellular space] <-> beta-alanine [periplasm] | several | - | GDFGGECI_03740 or GDFGGECI_04365 or GDFGGECI_00114 or GDFGGECI_01015 | -
D-Alanine transport via diffusion (extracellular to periplasm) | D-alanine [extracellular space] <-> D-alanine [periplasm] | several | - | GDFGGECI_03740 or GDFGGECI_04365 or GDFGGECI_00114 or GDFGGECI_01015 | -
2-O-alpha-mannosyl-D-glycerate transport via diffusion (extracellular to periplasm) | 2-(alpha-D-mannosyl)-D-glycerate [extracellular space] <-> 2-(alpha-D-mannosyl)-D-glycerate [periplasm] | several | - | GDFGGECI_03740 or GDFGGECI_04365 or GDFGGECI_00114 or GDFGGECI_01015 | -
AMP transport via diffusion (extracellular to periplasm) | adenosine 5'-monophosphate(2-) [extracellular space] <-> adenosine 5'-monophosphate(2-) [periplasm] | several | - | GDFGGECI_01015 or GDFGGECI_03740 or GDFGGECI_04365 or GDFGGECI_00114 | -
D-fructuronate transport via diffusion (extracellular) | D-fructofuranuronate [extracellular space] <-> D-fructofuranuronate [periplasm] | several | - | GDFGGECI_03740 or GDFGGECI_04365 or GDFGGECI_00114 or GDFGGECI_01015 | -
L-arabinose transport via diffusion (extracellular to periplasm) | aldehydo-L-arabinose [extracellular space] <-> aldehydo-L-arabinose [periplasm] | several | - | GDFGGECI_03740 or GDFGGECI_04365 or GDFGGECI_00114 or GDFGGECI_01015 | -
L-arginine transport via diffusion (extracellular to periplasm) | L-argininium(1+) [extracellular space] <-> L-argininium(1+) [periplasm] | several | - | GDFGGECI_03740 or GDFGGECI_04365 or GDFGGECI_00114 or GDFGGECI_01015 | -
L-ascorbate transport via diffusion (extracellular to periplasm) | L-ascorbic acid [extracellular space] <-> L-ascorbic acid [periplasm] | several | - | GDFGGECI_03740 or GDFGGECI_04365 or GDFGGECI_00114 or GDFGGECI_01015 | -
D-glycerate transport via diffusion (extracellular to periplasm) | D-glycerate [extracellular space] <-> D-glycerate [periplasm] | several | - | GDFGGECI_03740 or GDFGGECI_04365 or GDFGGECI_00114 or GDFGGECI_01015 | -
Butyrate transport via diffusion (extracellular to periplasm) | butyrate [extracellular space] <-> butyrate [periplasm] | several | - | GDFGGECI_03740 or GDFGGECI_04365 or GDFGGECI_00114 or GDFGGECI_01015 | -
choline transport via diffusion (extracellular to periplasm) | choline [extracellular space] <-> choline [periplasm] | several | - | GDFGGECI_03740 or GDFGGECI_04365 or GDFGGECI_00114 or GDFGGECI_01015 | -
S-methyl-L-methionine transport via diffusion (extracellular to periplasm) | S-methyl-L-methionine [extracellular space] <-> S-methyl-L-methionine [periplasm] | several | - | GDFGGECI_03740 or GDFGGECI_04365 or GDFGGECI_00114 or GDFGGECI_01015 | -
iron (III) transport via diffusion (extracellular to periplasm) | iron(3+) [extracellular space] <-> iron(3+) [periplasm] | several | - | GDFGGECI_03740 or GDFGGECI_04365 or GDFGGECI_00114 or GDFGGECI_01015 | -
magnesium (Mg+2) transport via diffusion (extracellular to periplasm) | magnesium(2+) [extracellular space] <-> magnesium(2+) [periplasm] | several | - | GDFGGECI_03740 or GDFGGECI_04365 or GDFGGECI_00114 or GDFGGECI_01015 | -
zinc (Zn+2) transport via diffusion (extracellular to periplasm) | zinc(2+) [extracellular space] <-> zinc(2+) [periplasm] | several | - | GDFGGECI_03740 or GDFGGECI_04365 or GDFGGECI_00114 or GDFGGECI_01015 | -
cadmium (Cd+2) transport via diffusion (extracellular to periplasm) | cadmium(2+) [extracellular space] <-> cadmium(2+) [periplasm] | several | - | GDFGGECI_03740 or GDFGGECI_04365 or GDFGGECI_00114 or GDFGGECI_01015 | -
CO2 transport via diffusion (extracellular to periplasm) | carbon dioxide [extracellular space] <-> carbon dioxide [periplasm] | several | - | GDFGGECI_03740 or GDFGGECI_04365 or GDFGGECI_00114 or GDFGGECI_01015 | -
L-carnitine transport via diffusion (extracellular to periplasm) | (R)-carnitine [extracellular space] <-> (R)-carnitine [periplasm] | several | - | GDFGGECI_03740 or GDFGGECI_04365 or GDFGGECI_00114 or GDFGGECI_01015 | -
cobalt (Co+2) transport via diffusion (extracellular to periplasm) | cobalt(2+) [extracellular space] <-> cobalt(2+) [periplasm] | several | - | GDFGGECI_03740 or GDFGGECI_04365 or GDFGGECI_00114 or GDFGGECI_01015 | -
deoxyinosine transport via diffusion (extracellular to periplasm) | 2'-deoxyinosine [extracellular space] <-> 2'-deoxyinosine [periplasm] | several | - | GDFGGECI_03740 or GDFGGECI_04365 or GDFGGECI_00114 or GDFGGECI_01015 | -
dIMP transport via diffusion (extracellular to periplasm) | 2'-deoxyinosine 5'-phosphate(2-) [extracellular space] <-> 2'-deoxyinosine 5'-phosphate(2-) [periplasm] | several | - | GDFGGECI_03740 or GDFGGECI_04365 or GDFGGECI_00114 or GDFGGECI_01015 | -
Dimethyl sulfide transport via diffusion (extracellular to periplasm) | dimethyl sulfide [extracellular space] <-> dimethyl sulfide [periplasm] | several | - | GDFGGECI_03740 or GDFGGECI_04365 or GDFGGECI_00114 or GDFGGECI_01015 | -
cytosine transport via diffusion (extracellular to periplasm) | cytosine [extracellular space] <-> cytosine [periplasm] | several | - | GDFGGECI_03740 or GDFGGECI_04365 or GDFGGECI_00114 or GDFGGECI_01015 | -
Cyanate transport via diffusion (extracellular to periplasm) | cyanate [extracellular space] <-> cyanate [periplasm] | several | - | GDFGGECI_01015 or GDFGGECI_03740 or GDFGGECI_04365 or GDFGGECI_00114 | -
mercury (Hg+2) transport via diffusion (extracellular to periplasm) | mercury(2+) [extracellular space] <-> mercury(2+) [periplasm] | several | - | GDFGGECI_03740 or GDFGGECI_04365 or GDFGGECI_00114 or GDFGGECI_01015 | -
xanthosine transport via diffusion (extracellular to periplasm) | xanthosine [extracellular space] <-> xanthosine [periplasm] | several | - | GDFGGECI_03740 or GDFGGECI_04365 or GDFGGECI_00114 or GDFGGECI_01015 | -
L-cysteine transport via diffusion (extracellular to periplasm) | L-cysteine zwitterion [extracellular space] <-> L-cysteine zwitterion [periplasm] | several | - | GDFGGECI_03740 or GDFGGECI_04365 or GDFGGECI_00114 or GDFGGECI_01015 | -
cytidine transport via diffusion (extracellular to periplasm) | cytidine [extracellular space] <-> cytidine [periplasm] | several | - | GDFGGECI_03740 or GDFGGECI_04365 or GDFGGECI_00114 or GDFGGECI_01015 | -
Dihydroxyacetone transport via diffusion (extracellular to periplasm) | dihydroxyacetone [extracellular space] <-> dihydroxyacetone [periplasm] | several | - | GDFGGECI_03740 or GDFGGECI_04365 or GDFGGECI_00114 or GDFGGECI_01015 | -
ethanol transport via diffusion (extracellular to periplasm) | ethanol [extracellular space] <-> ethanol [periplasm] | several | - | GDFGGECI_03740 or GDFGGECI_04365 or GDFGGECI_00114 or GDFGGECI_01015 | -
Decanoate transport via diffusion (extracellular to periplasm) | decanoate [extracellular space] <-> decanoate [periplasm] | several | - | GDFGGECI_03740 or GDFGGECI_04365 or GDFGGECI_00114 or GDFGGECI_01015 | -
acetoacetate transport via diffusion (extracellular to periplasm) | acetoacetate [extracellular space] <-> acetoacetate [periplasm] | several | - | GDFGGECI_03740 or GDFGGECI_04365 or GDFGGECI_00114 or GDFGGECI_01015 | -
deoxyguanosine transport via diffusion (extracellular to periplasm) | 2'-deoxyguanosine [extracellular space] <-> 2'-deoxyguanosine [periplasm] | several | - | GDFGGECI_03740 or GDFGGECI_04365 or GDFGGECI_00114 or GDFGGECI_01015 | -
h2s transport via diffusion (extracellular to periplasm) | hydrogen sulfide [extracellular space] <-> hydrogen sulfide [periplasm] | several | - | GDFGGECI_00114 or GDFGGECI_01015 or GDFGGECI_03740 or GDFGGECI_04365 | -
tyramine transport via diffusion (extracellular to periplasm) | tyraminium [extracellular space] <-> tyraminium [periplasm] | several | - | GDFGGECI_03740 or GDFGGECI_04365 or GDFGGECI_00114 or GDFGGECI_01015 | -
CMP transport via diffusion (extracellular to periplasm) | cytidine 5'-monophosphate(2-) [extracellular space] <-> cytidine 5'-monophosphate(2-) [periplasm] | several | - | GDFGGECI_03740 or GDFGGECI_04365 or GDFGGECI_00114 or GDFGGECI_01015 | -
dUMP transport via diffusion (extracellular to periplasm) | dUMP(2-) [extracellular space] <-> dUMP(2-) [periplasm] | several | - | GDFGGECI_03740 or GDFGGECI_04365 or GDFGGECI_00114 or GDFGGECI_01015 | -
XMP transport via diffusion (extracellular to periplasm) | 5'-xanthylate(2-) [extracellular space] <-> 5'-xanthylate(2-) [periplasm] | several | - | GDFGGECI_03740 or GDFGGECI_04365 or GDFGGECI_00114 or GDFGGECI_01015 | -
formaldehyde transport via diffusion (extracellular to periplasm) | formaldehyde [extracellular space] <-> formaldehyde [periplasm] | several | - | GDFGGECI_03740 or GDFGGECI_04365 or GDFGGECI_00114 or GDFGGECI_01015 | -
copper (Cu+2) transport via diffusion (extracellular to periplasm) | copper(2+) [extracellular space] <-> copper(2+) [periplasm] | several | - | GDFGGECI_00114 or GDFGGECI_01015 or GDFGGECI_03740 or GDFGGECI_04365 | -
chloride (Cl-1) transport via diffusion (extracellular to periplasm) | chloride [extracellular space] <-> chloride [periplasm] | several | - | GDFGGECI_03740 or GDFGGECI_04365 or GDFGGECI_00114 or GDFGGECI_01015 | -
D-cysteine transport via diffusion (extracellular to periplasm) | D-cysteine zwitterion [extracellular space] <-> D-cysteine zwitterion [periplasm] | several | - | GDFGGECI_03740 or GDFGGECI_04365 or GDFGGECI_00114 or GDFGGECI_01015 | -
GMP transport via diffusion (extracellular to periplasm) | guanosine 5'-monophosphate(2-) [extracellular space] <-> guanosine 5'-monophosphate(2-) [periplasm] | several | - | GDFGGECI_01015 or GDFGGECI_03740 or GDFGGECI_04365 or GDFGGECI_00114 | -
IMP transport via diffusion (extracellular to periplasm) | IMP(2-) [extracellular space] <-> IMP(2-) [periplasm] | several | - | GDFGGECI_03740 or GDFGGECI_04365 or GDFGGECI_00114 or GDFGGECI_01015 | -
glycero-3-phospho-1-inositol transport via diffusion (extracellular to periplasm) | 1-(sn-glycero-3-O-phosphonato)-1D-myo-inositol [extracellular space] <-> 1-(sn-glycero-3-O-phosphonato)-1D-myo-inositol [periplasm] | several | - | GDFGGECI_03740 or GDFGGECI_04365 or GDFGGECI_00114 or GDFGGECI_01015 | -
glycerophoglycerol transport via diffusion (extracellular to periplasm) | sn-glycero-3-phosphoglycerol(1-) [extracellular space] <-> sn-glycero-3-phosphoglycerol(1-) [periplasm] | several | - | GDFGGECI_03740 or GDFGGECI_04365 or GDFGGECI_00114 or GDFGGECI_01015 | -
glycero-3-phosphoethanolamine transport via diffusion (extracellular to periplasm) | glycerophosphatidylethanolamine [extracellular space] <-> glycerophosphatidylethanolamine [periplasm] | several | - | GDFGGECI_04365 or GDFGGECI_00114 or GDFGGECI_01015 or GDFGGECI_03740 | -
glycero-3-phosphocholine transport via diffusion (extracellular to periplasm) | choline alfoscerate [extracellular space] <-> choline alfoscerate [periplasm] | several | - | GDFGGECI_03740 or GDFGGECI_04365 or GDFGGECI_00114 or GDFGGECI_01015 | -
UMP transport via diffusion (extracellular to periplasm) | uridine 5'-monophosphate(2-) [extracellular space] <-> uridine 5'-monophosphate(2-) [periplasm] | several | - | GDFGGECI_04365 or GDFGGECI_00114 or GDFGGECI_01015 or GDFGGECI_03740 | -
D-glucose 1-phosphate transport via diffusion | D-glucopyranose 1-phosphate(2-) [extracellular space] <-> D-glucopyranose 1-phosphate(2-) [periplasm] | several | - | GDFGGECI_03740 or GDFGGECI_04365 or GDFGGECI_00114 or GDFGGECI_01015 | -
shikimate transport via diffusion (extracellular to periplasm) | shikimate [extracellular space] <-> shikimate [periplasm] | several | - | GDFGGECI_03740 or GDFGGECI_04365 or GDFGGECI_00114 or GDFGGECI_01015 | -
Manganese (Mn+2) transport via diffusion (extracellular to periplasm) | manganese(2+) [extracellular space] <-> manganese(2+) [periplasm] | several | - | GDFGGECI_03740 or GDFGGECI_04365 or GDFGGECI_00114 or GDFGGECI_01015 | -
D-galactose 1-phosphate transport via diffusion (extracellular to periplasm) | alpha-D-galactose 1-phosphate(2-) [extracellular space] <-> alpha-D-galactose 1-phosphate(2-) [periplasm] | several | - | GDFGGECI_03740 or GDFGGECI_04365 or GDFGGECI_00114 or GDFGGECI_01015 | -
superoxide anion transport via diffusion (extracellular to periplasm) | superoxide [extracellular space] <-> superoxide [periplasm] | several | - | GDFGGECI_00114 or GDFGGECI_01015 or GDFGGECI_03740 or GDFGGECI_04365 | -
L-homoserine transport via diffusion (extracellular to periplasm) | L-homoserine [extracellular space] <-> L-homoserine [periplasm] | several | - | GDFGGECI_03740 or GDFGGECI_04365 or GDFGGECI_00114 or GDFGGECI_01015 | -
SO2 transport via diffusion (extracellular to periplasm) | sulfur dioxide [extracellular space] <-> sulfur dioxide [periplasm] | several | - | GDFGGECI_03740 or GDFGGECI_04365 or GDFGGECI_00114 or GDFGGECI_01015 | -
dAMP transport via diffusion (extracellular to periplasm) | 2'-deoxyadenosine 5'-monophosphate(2-) [extracellular space] <-> 2'-deoxyadenosine 5'-monophosphate(2-) [periplasm] | several | - | GDFGGECI_03740 or GDFGGECI_04365 or GDFGGECI_00114 or GDFGGECI_01015 | -
dCMP transport via diffusion (extracellular to periplasm) | 2'-deoxycytosine 5'-monophosphate(2-) [extracellular space] <-> 2'-deoxycytosine 5'-monophosphate(2-) [periplasm] | several | - | GDFGGECI_03740 or GDFGGECI_04365 or GDFGGECI_00114 or GDFGGECI_01015 | -
dGMP transport via diffusion (extracellular to periplasm) | 2'-deoxyguanosine 5'-monophosphate(2-) [extracellular space] <-> 2'-deoxyguanosine 5'-monophosphate(2-) [periplasm] | several | - | GDFGGECI_03740 or GDFGGECI_04365 or GDFGGECI_00114 or GDFGGECI_01015 | -
dTMP transport via diffusion (extracellular to periplasm) | dTMP(2-) [extracellular space] <-> dTMP(2-) [periplasm] | several | - | GDFGGECI_03740 or GDFGGECI_04365 or GDFGGECI_00114 or GDFGGECI_01015 | -
O-Acetyl-L-serine transport via diffusion (extracellular to periplasm) | O-acetyl-L-serine [extracellular space] <-> O-acetyl-L-serine [periplasm] | several | - | GDFGGECI_00114 or GDFGGECI_01015 or GDFGGECI_03740 or GDFGGECI_04365 | -
D-alanyl-D-alanine (DalaDala) transport via diffusion (extracellular to periplasm) | D-alanyl-D-alanine zwitterion [extracellular space] <-> D-alanyl-D-alanine zwitterion [periplasm] | several | - | GDFGGECI_03740 or GDFGGECI_04365 or GDFGGECI_00114 or GDFGGECI_01015 | -
Malate transport via diffusion (extracellular to periplasm) | (S)-malate(2-) [extracellular space] <-> (S)-malate(2-) [periplasm] | several | - | GDFGGECI_03740 or GDFGGECI_04365 or GDFGGECI_00114 or GDFGGECI_01015 | -
nitrate transport via diffusion (extracellular to periplasm) | nitrate [extracellular space] <-> nitrate [periplasm] | several | - | GDFGGECI_00114 or GDFGGECI_03740 or GDFGGECI_04365 or GDFGGECI_01015 | -
ribose transport via diffusion (extracellular to periplasm) | D-ribofuranose [extracellular space] <-> D-ribofuranose [periplasm] | several | - | GDFGGECI_03740 or GDFGGECI_04365 or GDFGGECI_00114 or GDFGGECI_01015 | -
Thiamine transport via diffusion (extracellular to periplasm) | thiamine(1+) [extracellular space] <-> thiamine(1+) [periplasm] | several | - | GDFGGECI_03740 or GDFGGECI_04365 or GDFGGECI_00114 or GDFGGECI_01015 | -
L-xylulose transport via diffusion (extracellular to periplasm) | L-xylulose [extracellular space] <-> L-xylulose [periplasm] | several | - | GDFGGECI_03740 or GDFGGECI_04365 or GDFGGECI_00114 or GDFGGECI_01015 | -
Allose transport via diffusion (extracellular to periplasm) | aldehydo-D-allose [extracellular space] <-> aldehydo-D-allose [periplasm] | several | - | GDFGGECI_04365 or GDFGGECI_03740 or GDFGGECI_00114 or GDFGGECI_01015 | -
dihydroxyphenylacetaldehyde transport via diffusion (extracellular to periplasm) | 3,4-dihydroxyphenylacetaldehyde [extracellular space] <-> 3,4-dihydroxyphenylacetaldehyde [periplasm] | several | - | GDFGGECI_03740 or GDFGGECI_04365 or GDFGGECI_00114 or GDFGGECI_01015 | -
L-proline transport via diffusion (extracellular to periplasm) | L-proline [extracellular space] <-> L-proline [periplasm] | several | - | GDFGGECI_00114 or GDFGGECI_01015 or GDFGGECI_03740 or GDFGGECI_04365 | -
guanosine transport via diffusion (extracellular to periplasm) | guanosine [extracellular space] <-> guanosine [periplasm] | several | - | GDFGGECI_03740 or GDFGGECI_04365 or GDFGGECI_00114 or GDFGGECI_01015 | -
D-sorbitol transport via diffusion (extracellular to periplasm) | D-glucitol [extracellular space] <-> D-glucitol [periplasm] | several | - | GDFGGECI_03740 or GDFGGECI_04365 or GDFGGECI_00114 or GDFGGECI_01015 | -
formate transport via diffusion (extracellular to periplasm) | formate [extracellular space] <-> formate [periplasm] | several | - | GDFGGECI_03740 or GDFGGECI_04365 or GDFGGECI_00114 or GDFGGECI_01015 | -
alpha-ketoglutarate transport via diffusion (extracellular to periplasm) | 2-oxoglutarate(2-) [extracellular space] <-> 2-oxoglutarate(2-) [periplasm] | several | - | GDFGGECI_03740 or GDFGGECI_04365 or GDFGGECI_00114 or GDFGGECI_01015 | -
allantoin transport via diffusion (extracellular to periplasm) | 1-(5-hydroxy-2-oxo-2,3-dihydroimidazol-4-yl)urea [extracellular space] <-> 1-(5-hydroxy-2-oxo-2,3-dihydroimidazol-4-yl)urea [periplasm] | several | - | GDFGGECI_03740 or GDFGGECI_04365 or GDFGGECI_00114 or GDFGGECI_01015 | -
L-asparagine transport via diffusion (extracellular to periplasm) | L-asparagine [extracellular space] <-> L-asparagine [periplasm] | several | - | GDFGGECI_03740 or GDFGGECI_04365 or GDFGGECI_00114 or GDFGGECI_01015 | -
propanal transport via diffusion (extracellular to periplasm) | propanal [extracellular space] <-> propanal [periplasm] | several | - | GDFGGECI_03740 or GDFGGECI_04365 or GDFGGECI_00114 or GDFGGECI_01015 | -
calcium (Ca+2) transport via diffusion (extracellular to periplasm) | calcium(2+) [extracellular space] <-> calcium(2+) [periplasm] | several | 3.6.3.8 | GDFGGECI_03740 or GDFGGECI_04365 or GDFGGECI_00114 or GDFGGECI_01015 | -
copper (Cu+1) transport via diffusion (extracellular to periplasm) | copper(1+) [extracellular space] <-> copper(1+) [periplasm] | several | - | GDFGGECI_03740 or GDFGGECI_04365 or GDFGGECI_00114 or GDFGGECI_01015 | -
(R)-Propane-1,2-diol transport via diffusion (extracellular to periplasm) | (R)-propane-1,2-diol [extracellular space] <-> (R)-propane-1,2-diol [periplasm] | several | - | GDFGGECI_03740 or GDFGGECI_04365 or GDFGGECI_00114 or GDFGGECI_01015 | -
L-Prolinylglycine transport via diffusion (extracellular to periplasm) | L-prolinylglycine zwitterion [extracellular space] <-> L-prolinylglycine zwitterion [periplasm] | several | - | GDFGGECI_03740 or GDFGGECI_04365 or GDFGGECI_00114 or GDFGGECI_01015 | -
fructose 6-phosphate transport via diffusion (extracellular to periplasm) | beta-D-fructofuranose 6-phosphate(2-) [extracellular space] <-> beta-D-fructofuranose 6-phosphate(2-) [periplasm] | several | - | GDFGGECI_03740 or GDFGGECI_04365 or GDFGGECI_00114 or GDFGGECI_01015 | -
D-glucosamine 6-phosphate transport via diffusion (extracellular to periplasm) | alpha-D-glucosamine 6-phosphate(1-) [extracellular space] <-> alpha-D-glucosamine 6-phosphate(1-) [periplasm] | several | - | GDFGGECI_03740 or GDFGGECI_04365 or GDFGGECI_00114 or GDFGGECI_01015 | -
L-Cysteinylglycine transport via diffusion (extracellular to periplasm) | L-cysteinylglycine zwitterion [extracellular space] <-> L-cysteinylglycine zwitterion [periplasm] | several | - | GDFGGECI_03740 or GDFGGECI_04365 or GDFGGECI_00114 or GDFGGECI_01015 | -
glutathione (ox) transport via diffusion (extracellular to periplasm) | glutathione disulfide(2-) [extracellular space] <-> glutathione disulfide(2-) [periplasm] | several | - | GDFGGECI_03740 or GDFGGECI_04365 or GDFGGECI_00114 or GDFGGECI_01015 | -
glutathione transport via diffusion (extracellular to periplasm) | glutathionate(1-) [extracellular space] <-> glutathionate(1-) [periplasm] | several | - | GDFGGECI_03740 or GDFGGECI_04365 or GDFGGECI_00114 or GDFGGECI_01015 | -
L-galactonate transport via diffusion (extracellular to periplasm) | L-galactonate [extracellular space] <-> L-galactonate [periplasm] | several | - | GDFGGECI_01015 or GDFGGECI_00114 or GDFGGECI_04365 or GDFGGECI_03740 | -
D-Malate transport via diffusion (extracellular to periplasm) | (R)-malate(2-) [extracellular space] <-> (R)-malate(2-) [periplasm] | several | - | GDFGGECI_00114 or GDFGGECI_01015 or GDFGGECI_03740 or GDFGGECI_04365 | -
Orotate transport via diffusion (extracellular to periplasm) | orotate [extracellular space] <-> orotate [periplasm] | several | - | GDFGGECI_00114 or GDFGGECI_04365 or GDFGGECI_01015 or GDFGGECI_03740 | -
5-Dehydro-D-gluconate transport via diffusion (extracellular to periplasm) | 5-dehydro-D-gluconate [extracellular space] <-> 5-dehydro-D-gluconate [periplasm] | several | - | GDFGGECI_00114 or GDFGGECI_03740 or GDFGGECI_04365 or GDFGGECI_01015 | -
tungstate transport via diffusion (extracellular to periplasm) | tungstate [extracellular space] <-> tungstate [periplasm] | several | - | GDFGGECI_04365 or GDFGGECI_01015 or GDFGGECI_00114 or GDFGGECI_03740 | -
5-Methylthio-D-ribose transport via proton diffusion (extracellular to periplasm) | S-methyl-5-thio-D-ribofuranose [extracellular space] <-> S-methyl-5-thio-D-ribofuranose [periplasm] | several | - | GDFGGECI_00114 or GDFGGECI_04365 or GDFGGECI_01015 or GDFGGECI_03740 | -
propionate transport via diffusion | propionate [extracellular space] <-> propionate [periplasm] | several | - | GDFGGECI_03740 or GDFGGECI_00114 or GDFGGECI_04365 or GDFGGECI_01015 | -
psicoselysine transporter via diffusion (extracellular) | psicosyllysine(1+) [extracellular space] <-> psicosyllysine(1+) [periplasm] | several | - | GDFGGECI_04365 or GDFGGECI_01015 or GDFGGECI_00114 or GDFGGECI_03740 | -
thymine transport via diffusion (extracellular to periplasm) | thymine [extracellular space] <-> thymine [periplasm] | several | - | GDFGGECI_03740 or GDFGGECI_00114 or GDFGGECI_01015 or GDFGGECI_04365 | -
L-alanyl-D-glutamate transport via diffusion (extracellular to periplasm) | L-alanyl-D-glutamate(1-) [extracellular space] <-> L-alanyl-D-glutamate(1-) [periplasm] | several | - | GDFGGECI_01015 or GDFGGECI_00114 or GDFGGECI_03740 or GDFGGECI_04365 | -
3-hydroxypropionate transport via diffusion (extracellular to periplasm) | 3-hydroxypropionate [extracellular space] <-> 3-hydroxypropionate [periplasm] | several | - | GDFGGECI_00114 or GDFGGECI_04365 or GDFGGECI_01015 or GDFGGECI_03740 | -
Minocycline transport via diffusion (extracellular to periplasm) | minocycline zwitterion [extracellular space] <-> minocycline zwitterion [periplasm] | several | - | GDFGGECI_00114 or GDFGGECI_03740 or GDFGGECI_04365 or GDFGGECI_01015 | -
Doxorubicin transport via diffusion (extracellular to periplasm) | doxorubicin [extracellular space] <-> doxorubicin [periplasm] | several | - | GDFGGECI_04365 or GDFGGECI_01015 or GDFGGECI_00114 or GDFGGECI_03740 | -
selenate transport via diffusion (extracellular to periplasm) | selenate [extracellular space] <-> selenate [periplasm] | several | - | GDFGGECI_00114 or GDFGGECI_04365 or GDFGGECI_01015 or GDFGGECI_03740 | -
Methanol transport via diffusion (extracellular to periplasm) | methanol [extracellular space] <-> methanol [periplasm] | several | - | GDFGGECI_04365 or GDFGGECI_00114 or GDFGGECI_01015 or GDFGGECI_03740 | -
Tetracycline transport via diffusion (extracellular to periplasm) | tetracycline zwitterion [extracellular space] <-> tetracycline zwitterion [periplasm] | several | - | GDFGGECI_04365 or GDFGGECI_03740 or GDFGGECI_00114 or GDFGGECI_01015 | -
Chloramphenicol transport via diffusion (extracellular to periplasm) | chloramphenicol [extracellular space] <-> chloramphenicol [periplasm] | several | - | GDFGGECI_01015 or GDFGGECI_04365 or GDFGGECI_00114 or GDFGGECI_03740 | -
L-alanyl-L-glutamate transport via diffusion (extracellular to periplasm) | L-alanyl-L-glutamate(1-) [extracellular space] <-> L-alanyl-L-glutamate(1-) [periplasm] | several | - | GDFGGECI_00114 or GDFGGECI_03740 or GDFGGECI_04365 or GDFGGECI_01015 | -
selenite transport via diffusion (extracellular to periplasm) | selenite(2-) [extracellular space] <-> selenite(2-) [periplasm] | several | - | GDFGGECI_00114 or GDFGGECI_04365 or GDFGGECI_01015 or GDFGGECI_03740 | -
D-tartrate transport via diffusion (extracellular to periplasm) | D-tartrate(2-) [extracellular space] <-> D-tartrate(2-) [periplasm] | several | - | GDFGGECI_00114 or GDFGGECI_01015 or GDFGGECI_03740 or GDFGGECI_04365 | -
Biotin transport via diffusion (extracellular to periplasm) | biotinate [extracellular space] <-> biotinate [periplasm] | several | - | GDFGGECI_01015 or GDFGGECI_00114 or GDFGGECI_03740 or GDFGGECI_04365 | -
arbutin transport via diffusion (extracellular to periplasm) | hydroquinone O-beta-D-glucopyranoside [extracellular space] -> hydroquinone O-beta-D-glucopyranoside [periplasm] | several | - | GDFGGECI_01015 or GDFGGECI_04365 or GDFGGECI_00114 or GDFGGECI_03740 | -
pyridoxal transport via diffusion (extracellular) | pyridoxal [extracellular space] <-> pyridoxal [periplasm] | several | - | GDFGGECI_01015 or GDFGGECI_04365 or GDFGGECI_00114 or GDFGGECI_03740 | -
pyridoxine transport via diffusion (extracellular) | pyridoxine [extracellular space] <-> pyridoxine [periplasm] | several | - | GDFGGECI_01015 or GDFGGECI_04365 or GDFGGECI_00114 or GDFGGECI_03740 | -
D-xylonate transport via diffusion (extracellular) | D-xylonate [extracellular space] <-> D-xylonate [periplasm] | several | - | GDFGGECI_00114 or GDFGGECI_04365 or GDFGGECI_01015 | -
pyridoxamine transport via diffusion (extracellular) | pyridoxaminium(1+) [extracellular space] <-> pyridoxaminium(1+) [periplasm] | several | - | GDFGGECI_01015 or GDFGGECI_04365 or GDFGGECI_00114 or GDFGGECI_03740 | -
Pseudouridine transport via diffusion (extracellular to periplasm) | pseudouridine [extracellular space] <-> pseudouridine [periplasm] | several | - | GDFGGECI_04365 or GDFGGECI_00114 or GDFGGECI_01015 or GDFGGECI_03740 | -
chitobiose transport via diffusion (extracellular to periplasm) | N,N'-diacetylchitobiose [extracellular space] <-> N,N'-diacetylchitobiose [periplasm] | several | - | GDFGGECI_01015 or GDFGGECI_04365 or GDFGGECI_00114 or GDFGGECI_03740 or GDFGGECI_04124 | -
D-carnitine transport via diffusion (extracellular to periplasm) | (S)-carnitine [extracellular space] <-> (S)-carnitine [periplasm] | several | - | GDFGGECI_00114 or GDFGGECI_01015 or GDFGGECI_03740 or GDFGGECI_04365 | -
Cellobiose transport via diffusion (extracellular to periplasm) | cellobiose [extracellular space] <-> cellobiose [periplasm] | several | - | GDFGGECI_03740 or GDFGGECI_00114 or GDFGGECI_04365 or GDFGGECI_01015 | -
uric acid transport | 7H-purine-2,6,8-triol [extracellular space] <-> 7H-purine-2,6,8-triol [periplasm] | several | - | GDFGGECI_01015 or GDFGGECI_03740 or GDFGGECI_04365 or GDFGGECI_00114 | -
Fluoride transport via diffusion | fluoride [periplasm] <-> fluoride [extracellular space] | several | - | GDFGGECI_03740 or GDFGGECI_04365 or GDFGGECI_01015 or GDFGGECI_00114 | -
L cystine transport via diffusion extracellular to periplasm | L-cystine [extracellular space] <-> L-cystine [periplasm] | several | - | GDFGGECI_04365 or GDFGGECI_03740 or GDFGGECI_00114 or GDFGGECI_01015 | -
Quinate transport via diffusion (extracellular to periplasm) | (-)-quinic acid [extracellular space] <-> (-)-quinic acid [periplasm] | several | - | GDFGGECI_01015 or GDFGGECI_00114 or GDFGGECI_03740 or GDFGGECI_04365 | -

Subsystem: Transport, Outer Membrane Porin